One subsystem of Path2Models BMID000000142608, a genome-scale metabolic model of Listeria monocytogenes 07PF0776: 2 reactions and 1 gene.
The model assigns no subsystems; reactions are grouped by the KEGG pathway of their KEGG reaction, so a group may be only a fragment of its pathway. Arrows are two-way because the pipeline did not curate directions.

1. Glycocholate amidohydrolase, EC 3.5.1.24
   glycocholate + H2O ⇌ glycine + cholate  (intracellular)
   Genes: MUO_10605
   KEGG R05835

2. Taurocholate amidohydrolase, EC 3.5.1.24
   H2O + Taurocholate ⇌ taurine + cholate  (intracellular)
   Genes: MUO_10605
   KEGG R02797

Subsystem: Primary bile acid biosynthesis